A KEGG organism pathway
Organism: Sinorhizobium sp. RAC02 (Prokaryotes > Bacteria > Alphaproteobacteria > Sinorhizobium)
The steps and any description are KEGG's general ones. This genome's genes are matched to them by orthology.

Reactions:
4-Methylcatechol => 2-Hydroxy-5-methyl-cis,cis-muconic semialdehyde. 4-Methylcatechol + Oxygen <=> 2-Hydroxy-5-methyl-cis,cis-muconic semialdehyde (R05295, EC 1.13.11.2). Catalysed by catechol 2,3-dioxygenase: BSY16_1911.
2-Hydroxy-5-methyl-cis,cis-muconate <=> 2-Oxo-5-methyl-cis-muconate (R05389, EC 5.3.2.6). Catalysed by 4-oxalocrotonate tautomerase: dmpI (BSY16_6116), BSY16_5568, dmpI (BSY16_2984), BSY16_334.
2,3-Dihydroxytoluene => 2-Hydroxy-6-keto-2,4-heptadienoate. 2,3-Dihydroxytoluene + Oxygen <=> 2-Hydroxy-6-keto-2,4-heptadienoate (R04089, EC 1.13.11.2). Catalysed by catechol 2,3-dioxygenase: BSY16_1911.

The pathway described above: Xylene degradation - Sinorhizobium sp. RAC02
KEGG pathway six00622
Class: Metabolism > Xenobiotics biodegradation and metabolism
